One subsystem of Model Exported from COBRA Toolbox (CarolinSchulte/Rlv3481-lifestyles), a genome-scale metabolic model of an organism or community that the file does not name: 8 reactions and 7 genes.

reaction | equation | compartment | EC | gene rule | PMID
GTP 7,8-8,9-dihydrolase (diphosphate-forming) | 3 H2O + GTP <=> PPi + Formate + 2 H+ + 2,5-Diamino-6-(5'-phosphoribosylamino)-4-pyrimidineone | cytosol_0 | 3.5.4.25 | RL_RS05230 or RL_RS14075 | -
3,4-Dihydroxy-2-butanone 4-phosphate synthase | D-Ribulose5-phosphate <=> Formate + H+ + 3-4-dihydroxy-2-butanone4-phosphate | cytosol_0 | 4.1.99.12 | RL_RS05230 or RL_RS14075 | -
6,7-dimethyl-8-ribityllumazine synthase | 4--1-D-Ribitylamino-5-aminouracil + 3-4-dihydroxy-2-butanone4-phosphate <=> 2 H2O + Phosphate + H+ + 6-7-Dimethyl-8--1-D-ribityllumazine | cytosol_0 | 2.5.1.78 | RL_RS08460 | -
riboflavin synthase | H+ + 2 6-7-Dimethyl-8--1-D-ribityllumazine <=> Riboflavin + 4--1-D-Ribitylamino-5-aminouracil | cytosol_0 | 2.5.1.9 | RL_RS08410 | -
riboflavin kinase | ATP + Riboflavin => ADP + FMN | cytosol_0 | 2.7.1.26 | RL_RS04635 | -
5-amino-6-(5-phospho-D-ribitylamino)uracil phosphatase | H2O + 5-Amino-6--5-phosphoribitylaminouracil <=> Phosphate + 4--1-D-Ribitylamino-5-aminouracil | cytosol_0 | 3.1.3.104 | RL_RS04630 | -
diaminohydroxyphosphoribosylaminopyrimidine deaminase | H2O + H+ + 2,5-Diamino-6-(5'-phosphoribosylamino)-4-pyrimidineone <=> NH3 + 5-Amino-6--5-phosphoribosylaminouracil | cytosol_0 | 3.5.4.26 | RL_RS08405 | -
5-amino-6-(5-phosphoribosylamino)uracil reductase | NADPH + H+ + 5-Amino-6--5-phosphoribosylaminouracil <=> NADP + 5-Amino-6--5-phosphoribitylaminouracil | cytosol_0 | 1.1.1.193 | RL_RS08405 | -

Genes: RL_RS08410, RL_RS05230, RL_RS14075, RL_RS04635, RL_RS08405, RL_RS08460, RL_RS04630

Subsystem: Riboflavin and FAD+ synthesis